Ubiquinone and other terpenoid-quinone biosynthesis in Bacillus thuringiensis serovar konkukian str 97 27
Subsystem of AGORA2 Bacillus thuringiensis serovar konkukian str 97 27, a genome-scale metabolic model of Bacillus thuringiensis serovar konkukian str 97 27, version 2.01. It holds 21 reactions and 13 genes.

1. S-adenosylmethione:2-demthylmenaquinole methyltransferase (menaquinone 8), EC 2.1.1.163
   2-Demethylmenaquinol 8 + S-Adenosyl-L-methionine => S-Adenosyl-L-homocysteine + H+ + Menaquinol 8  (cytosol)

2. 2-heptaprenyl-1,4-naphthoquinone methyltransferase (EC 2.1.1.163), EC 2.1.1.-
   S-Adenosyl-L-methionine + Demethylphylloquinone <=> S-Adenosyl-L-homocysteine + H+ + phylloquinone  (cytosol)
   Genes: BT9727_3148 or BT9727_0529

3. Chorismate pyruvate lyase, EC 4.1.3.40
   chorismate => 4-hydroxybenzoate + Pyruvate  (cytosol)

4. Hydroxybenzoate octaprenyltransferase, EC 2.5.1.39
   4-hydroxybenzoate + all-trans-Octaprenyl diphosphate => 3-Octaprenyl-4-hydroxybenzoate + Diphosphate  (cytosol)

5. Octaprenyl-hydroxybenzoate decarboxylase, EC 4.1.1.-
   3-Octaprenyl-4-hydroxybenzoate + H+ => 2-Octaprenylphenol + CO2  (cytosol)

6. 2-Octaprenylphenol hydroxylase (anaerobic)
   2-Octaprenylphenol + 2 ATP + 3 H2O + NAD+ => 2-Octaprenyl-6-hydroxyphenol + 2 ADP + 3 H+ + NADH + 2 phosphate  (cytosol)

7. 2-octaprenyl-6-hydroxyphenol methylase, EC 2.1.1.222, 2.1.1.64
   2-Octaprenyl-6-hydroxyphenol + S-Adenosyl-L-methionine => 2-Octaprenyl-6-methoxyphenol + S-Adenosyl-L-homocysteine + H+  (cytosol)

8. 2-octaprenyl-6-methoxyphenol hydroxylase (anaerobic), EC 1.14.13.-
   2-Octaprenyl-6-methoxyphenol + 2 ATP + 3 H2O + NAD+ => 2-Octaprenyl-6-methoxy-1,4-benzoquinol + 2 ADP + 3 H+ + NADH + 2 phosphate  (cytosol)

9. 2-Octaprenyl-6-methoxy-benzoquinol methylase, EC 2.1.1.201
   2-Octaprenyl-6-methoxy-1,4-benzoquinol + S-Adenosyl-L-methionine => 2-Octaprenyl-3-methyl-6-methoxy- 1,4-benzoquinol + S-Adenosyl-L-homocysteine + H+  (cytosol)

10. 2-Octaprenyl-3-methyl-6-methoxy-1,4-benzoquinol hydroxylase (anaerobic), EC 1.14.13.-
   2-Octaprenyl-3-methyl-6-methoxy- 1,4-benzoquinol + 2 ATP + 3 H2O + NAD+ => 2-Octaprenyl-3-methyl-5-hydroxy-6-methoxy-1,4-benzoquinol + 2 ADP + 3 H+ + NADH + 2 phosphate  (cytosol)

11. 3-Dimethylubiquinonol 3-methyltransferase, EC 2.1.1.64
   2-Octaprenyl-3-methyl-5-hydroxy-6-methoxy-1,4-benzoquinol + S-Adenosyl-L-methionine => S-Adenosyl-L-homocysteine + H+ + Ubiquinol-8  (cytosol)

12. isochorismate synthase, EC 5.4.99.6
   chorismate <=> Isochorismate  (cytosol)
   Genes: 281309.8.4887.peg

13. 2-succinyl-5-enolpyruvyl-6-hydroxy-3-cyclohexene-1-carboxylic-acid synthase, EC 2.2.1.9
   2-Oxoglutarate + H+ + Isochorismate => 2-Succinyl-5-enolpyruvyl-6-hydroxy-3-cyclohexene-1-carboxylate + CO2  (cytosol)
   Genes: 281309.8.4886.peg

14. 2-succinyl-6-hydroxy-2,4-cyclohexadiene-1-carboxylate synthase, EC 4.2.99.20
   2-Succinyl-5-enolpyruvyl-6-hydroxy-3-cyclohexene-1-carboxylate => 2-Succinyl-6-hydroxy-2,4-cyclohexadiene-1-carboxylate + Pyruvate  (cytosol)
   Genes: 281309.8.4885.peg or 281309.8.5402.peg

15. O-succinylbenzoate-CoA synthase, EC 4.2.1.-
   2-Succinyl-6-hydroxy-2,4-cyclohexadiene-1-carboxylate => H2O + o-Succinylbenzoate  (cytosol)
   Genes: 281309.8.4882.peg

16. o-succinylbenzoate-CoA ligase, EC 6.2.1.26
   ATP + CoA + o-Succinylbenzoate => AMP + Diphosphate + O-Succinylbenzoyl-CoA  (cytosol)
   Genes: 281309.8.4883.peg

17. 1,4-dihydroxy-2-naphthoyl-CoA synthase
   H+ + O-Succinylbenzoyl-CoA => 1,4-Dihydroxy-2-naphthoyl-CoA + H2O  (cytosol)
   Genes: BT9727_4586

18. 1,4-dihydroxy-2-naphthoyl-CoA hydrolase
   1,4-Dihydroxy-2-naphthoyl-CoA + H2O => CoA + 1,4-Dihydroxy-2-naphthoate + H+  (cytosol)
   Genes: 281309.8.4924.peg

19. 1,4-dihydroxy-2-naphthoate octaprenyltransferase
   1,4-Dihydroxy-2-naphthoate + all-trans-Octaprenyl diphosphate => 2-Demethylmenaquinone 8 + CO2 + H+ + Diphosphate  (cytosol)
   Genes: 281309.8.3139.peg or 281309.8.4888.peg

20. S-adenosylmethione:2-demthylmenaquinone methyltransferase (menaquinone 8)
   2-Demethylmenaquinone 8 + S-Adenosyl-L-methionine => S-Adenosyl-L-homocysteine + H+ + Menaquinone 8  (cytosol)
   Genes: BT9727_3148 or BT9727_0529

21. naphthoate synthase, EC 4.1.3.36
   O-Succinylbenzoyl-CoA => CoA + 1,4-Dihydroxy-2-naphthoate  (cytosol)
   Genes: 281309.8.4884.peg